A KEGG organism pathway
Organism: Cnuibacter physcomitrellae (Prokaryotes > Bacteria > Actinomycetota > Cnuibacter)
The steps and any description are KEGG's general ones. This genome's genes are matched to them by orthology.

## Reaction sequence 1 (genes listed for only part of it)
(1) GTP => 2,5-Diamino-6-(5-phospho-D-ribosylamino)pyrimidin-4(3H)-one. GTP + 4 H2O <=> Formate + 2,5-Diamino-6-(5-phospho-D-ribosylamino)pyrimidin-4(3H)-one + 2 Orthophosphate (R00425, EC 3.5.4.25). Catalysed by 3,4-dihydroxy 2-butanone 4-phosphate synthase / GTP cyclohydrolase II: B5808_13110.
(2) 2,5-Diamino-6-(5-phospho-D-ribosylamino)pyrimidin-4(3H)-one => 5-Amino-6-(5'-phosphoribosylamino)uracil. 2,5-Diamino-6-(5-phospho-D-ribosylamino)pyrimidin-4(3H)-one + H2O <=> 5-Amino-6-(5'-phosphoribosylamino)uracil + Ammonia (R03459, EC 3.5.4.26). Catalysed by diaminohydroxyphosphoribosylaminopyrimidine deaminase / 5-amino-6-(5-phosphoribosylamino)uracil reductase: B5808_13120.
(3) 5-Amino-6-(5'-phosphoribosylamino)uracil => 5-Amino-6-(5'-phospho-D-ribitylamino)uracil. 5-Amino-6-(5'-phospho-D-ribitylamino)uracil + NADP+ <=> 5-Amino-6-(5'-phosphoribosylamino)uracil + NADPH + H+ (R03458, EC 1.1.1.193). Catalysed by diaminohydroxyphosphoribosylaminopyrimidine deaminase / 5-amino-6-(5-phosphoribosylamino)uracil reductase: B5808_13120.
(4) 5-Amino-6-(5'-phospho-D-ribitylamino)uracil => 5-Amino-6-(1-D-ribitylamino)uracil. Reaction R07280. No gene is listed for this step.
(5) New starting compound: D-Ribulose 5-phosphate => L-3,4-Dihydroxybutan-2-one 4-phosphate. D-Ribulose 5-phosphate <=> L-3,4-Dihydroxybutan-2-one 4-phosphate + Formate (R07281, EC 4.1.99.12). Catalysed by 3,4-dihydroxy 2-butanone 4-phosphate synthase / GTP cyclohydrolase II: B5808_13110.
(6) 5-Amino-6-(1-D-ribitylamino)uracil + L-3,4-Dihydroxybutan-2-one 4-phosphate => 6,7-Dimethyl-8-(D-ribityl)lumazine. 5-Amino-6-(1-D-ribitylamino)uracil + L-3,4-Dihydroxybutan-2-one 4-phosphate <=> 6,7-Dimethyl-8-(D-ribityl)lumazine + 2 H2O + Orthophosphate (R04457, EC 2.5.1.78). Catalysed by 6,7-dimethyl-8-ribityllumazine synthase: B5808_13105.
(7) 6,7-Dimethyl-8-(D-ribityl)lumazine => Riboflavin. 2 6,7-Dimethyl-8-(D-ribityl)lumazine <=> Riboflavin + 5-Amino-6-(1-D-ribitylamino)uracil (R00066, EC 2.5.1.9). Catalysed by riboflavin synthase: B5808_13115.
(8) Riboflavin => FMN. ATP + Riboflavin <=> ADP + FMN (R00549, EC 2.7.1.26). Catalysed by riboflavin kinase / FMN adenylyltransferase: B5808_10275.
(9) FMN => FAD. ATP + FMN <=> Diphosphate + FAD (R00161, EC 2.7.7.2). Catalysed by riboflavin kinase / FMN adenylyltransferase: B5808_10275.

## Reaction sequence 2 (genes listed for only part of it)
(1) GTP => Formamidopyrimidine nucleoside triphosphate. GTP + H2O <=> Formamidopyrimidine nucleoside triphosphate (R00428, EC 3.5.4.16). Catalysed by GTP cyclohydrolase IA: B5808_04160.
(2) Formamidopyrimidine nucleoside triphosphate => 2,5-Diaminopyrimidine nucleoside triphosphate. Formamidopyrimidine nucleoside triphosphate + H2O <=> 2,5-Diaminopyrimidine nucleoside triphosphate + Formate (R05046, EC 3.5.4.16). Catalysed by GTP cyclohydrolase IA: B5808_04160.
(3) 2,5-Diaminopyrimidine nucleoside triphosphate <=> 2,5-Diamino-6-(5'-triphosphoryl-3',4'-trihydroxy-2'-oxopentyl)-amino-4-oxopyrimidine (R05048, EC 3.5.4.16). Catalysed by GTP cyclohydrolase IA: B5808_04160.
(4) 2,5-Diamino-6-(5'-triphosphoryl-3',4'-trihydroxy-2'-oxopentyl)-amino-4-oxopyrimidine => 7,8-Dihydroneopterin 3'-triphosphate. 7,8-Dihydroneopterin 3'-triphosphate + H2O <=> 2,5-Diamino-6-(5'-triphosphoryl-3',4'-trihydroxy-2'-oxopentyl)-amino-4-oxopyrimidine (R04639, EC 3.5.4.16). Catalysed by GTP cyclohydrolase IA: B5808_04160.
(5) 7,8-Dihydroneopterin 3'-triphosphate => Dihydroneopterin phosphate. Reaction R04638. No gene is listed for this step.
(6) Dihydroneopterin phosphate => 7,8-Dihydroneopterin. Reaction R04621. No gene is listed for this step.
* Alternative to steps 5-6: 7,8-Dihydroneopterin 3'-triphosphate => 7,8-Dihydroneopterin. 7,8-Dihydroneopterin 3'-triphosphate + 3 H2O <=> 7,8-Dihydroneopterin + 3 Orthophosphate (R04620, EC 3.1.3.1). Catalysed by alkaline phosphatase: B5808_04015.
(7) 7,8-Dihydroneopterin => 6-(Hydroxymethyl)-7,8-dihydropterin. 7,8-Dihydroneopterin <=> Glycolaldehyde + 6-(Hydroxymethyl)-7,8-dihydropterin (R03504, EC 4.1.2.25). Catalysed by 7,8-dihydroneopterin aldolase/epimerase/oxygenase: B5808_04170.
(8) 6-(Hydroxymethyl)-7,8-dihydropterin => 6-Hydroxymethyl-7,8-dihydropterin diphosphate. ATP + 6-(Hydroxymethyl)-7,8-dihydropterin <=> AMP + 6-Hydroxymethyl-7,8-dihydropterin diphosphate (R03503, EC 2.7.6.3). Catalysed by 2-amino-4-hydroxy-6-hydroxymethyldihydropteridine diphosphokinase: B5808_04175.
(9) From the product of step 7: 6-(Hydroxymethyl)-7,8-dihydropterin => Dihydropteroate. 6-(Hydroxymethyl)-7,8-dihydropterin + 4-Aminobenzoate <=> Dihydropteroate + H2O (R03066, EC 2.5.1.15). Catalysed by dihydropteroate synthase: B5808_07530.
(10) From the product of step 8: 6-Hydroxymethyl-7,8-dihydropterin diphosphate => Dihydropteroate. 6-Hydroxymethyl-7,8-dihydropterin diphosphate + 4-Aminobenzoate <=> Diphosphate + Dihydropteroate (R03067, EC 2.5.1.15). Catalysed by dihydropteroate synthase: B5808_07530.
(11) Dihydropteroate => Dihydrofolate. ATP + Dihydropteroate + L-Glutamate <=> ADP + Orthophosphate + Dihydrofolate (R02237, EC 6.3.2.12, 6.3.2.17). Catalysed by dihydrofolate synthase / folylpolyglutamate synthase: B5808_07700.
(12) Dihydrofolate <=> Tetrahydrofolate. Tetrahydrofolate + NAD+ <=> Dihydrofolate + NADH + H+ (R00936, EC 1.5.1.3). Catalysed by dihydrofolate reductase: B5808_04485. Alternatively: Tetrahydrofolate + NADP+ <=> Dihydrofolate + NADPH + H+ (R00939, EC 1.5.1.3). Catalysed by dihydrofolate reductase: B5808_04485.

## Reaction sequence 3
(1) UMP <=> UDP. ATP + UMP <=> ADP + UDP (R00158, EC 2.7.4.22). Catalysed by uridylate kinase: B5808_06140.
(2) UDP <=> UTP. ATP + UDP <=> ADP + UTP (R00156, EC 2.7.4.6). Catalysed by nucleoside-diphosphate kinase: B5808_07710.
(3) UTP => CTP. ATP + UTP + Ammonia <=> ADP + Orthophosphate + CTP (R00571, EC 6.3.4.2). Catalysed by CTP synthase: B5808_06995. Alternatively: ATP + UTP + L-Glutamine + H2O <=> ADP + Orthophosphate + CTP + L-Glutamate (R00573, EC 6.3.4.2). Catalysed by CTP synthase: B5808_06995.
(4) CTP <=> CDP. ATP + CDP <=> ADP + CTP (R00570, EC 2.7.4.6). Catalysed by nucleoside-diphosphate kinase: B5808_07710.

## Reaction sequence 4
(1) L-Aspartate => Iminoaspartate. L-Aspartate + Oxygen <=> Iminoaspartate + Hydrogen peroxide (R00481, EC 1.4.3.16). Catalysed by L-aspartate oxidase: B5808_16460.
(2) Iminoaspartate => Quinolinate. Quinolinate + 2 H2O + Orthophosphate <=> Iminoaspartate + Glycerone phosphate (R04292, EC 2.5.1.72). Catalysed by quinolinate synthase: B5808_16465.
(3) Quinolinate => Nicotinate D-ribonucleotide. Nicotinate D-ribonucleotide + Diphosphate + CO2 <=> Quinolinate + 5-Phospho-alpha-D-ribose 1-diphosphate (R03348, EC 2.4.2.19). Catalysed by nicotinate-nucleotide pyrophosphorylase (carboxylating): B5808_16455.
(4) Nicotinate D-ribonucleotide => Deamino-NAD+. ATP + Nicotinate D-ribonucleotide <=> Diphosphate + Deamino-NAD+ (R03005, EC 2.7.7.18). Catalysed by nicotinate-nucleotide adenylyltransferase: B5808_07765.
(5) Deamino-NAD+ => NAD+. ATP + Deamino-NAD+ + Ammonia <=> AMP + Diphosphate + NAD+ (R00189, EC 6.3.1.5). Catalysed by NAD+ synthase: B5808_14895.

## Reaction sequence 5
(1) Pantothenate => D-4'-Phosphopantothenate. ATP + Pantothenate <=> ADP + D-4'-Phosphopantothenate (R03018, EC 2.7.1.33). Catalysed by type I pantothenate kinase: B5808_04890.
(2) D-4'-Phosphopantothenate => (R)-4'-Phosphopantothenoyl-L-cysteine. CTP + D-4'-Phosphopantothenate + L-Cysteine <=> CMP + Diphosphate + (R)-4'-Phosphopantothenoyl-L-cysteine (R04231, EC 6.3.2.5). Catalysed by phosphopantothenoylcysteine decarboxylase / phosphopantothenate---cysteine ligase: B5808_09330.
(3) (R)-4'-Phosphopantothenoyl-L-cysteine => Pantetheine 4'-phosphate. (R)-4'-Phosphopantothenoyl-L-cysteine <=> Pantetheine 4'-phosphate + CO2 (R03269, EC 4.1.1.36). Catalysed by phosphopantothenoylcysteine decarboxylase / phosphopantothenate---cysteine ligase: B5808_09330.
(4) Pantetheine 4'-phosphate => Dephospho-CoA. ATP + Pantetheine 4'-phosphate <=> Diphosphate + Dephospho-CoA (R03035, EC 2.7.7.3). Catalysed by pantetheine-phosphate adenylyltransferase: B5808_12005.
(5) Dephospho-CoA => CoA. ATP + Dephospho-CoA <=> ADP + CoA (R00130, EC 2.7.1.24). Catalysed by dephospho-CoA kinase: B5808_09155.

## Reaction sequence 6
(1) IMP => N6-(1,2-Dicarboxyethyl)-AMP. GTP + IMP + L-Aspartate <=> GDP + Orthophosphate + N6-(1,2-Dicarboxyethyl)-AMP (R01135, EC 6.3.4.4). Catalysed by adenylosuccinate synthase: B5808_16340.
(2) N6-(1,2-Dicarboxyethyl)-AMP => AMP. N6-(1,2-Dicarboxyethyl)-AMP <=> Fumarate + AMP (R01083, EC 4.3.2.2). Catalysed by adenylosuccinate lyase: B5808_18890.
(3) AMP => ADP. ATP + AMP <=> 2 ADP (R00127, EC 2.7.4.3). Catalysed by adenylate kinase: B5808_04785.
(4) ADP => ATP. ATP + NDP <=> ADP + Nucleoside triphosphate (R00331, EC 2.7.4.6). Catalysed by nucleoside-diphosphate kinase: B5808_07710.

## Reaction sequence 7 (genes listed for only part of it)
(1) L-Glutamate => L-Glutamyl-tRNA(Glu). tRNA(Glu) + L-Glutamate + ATP <=> L-Glutamyl-tRNA(Glu) + Diphosphate + AMP (R05578, EC 6.1.1.17). Catalysed by glutamyl-tRNA synthetase: B5808_12310.
(2) L-Glutamyl-tRNA(Glu) => (S)-4-Amino-5-oxopentanoate. L-Glutamyl-tRNA(Glu) + NADPH + H+ <=> (S)-4-Amino-5-oxopentanoate + tRNA(Glu) + NADP+ (R04109, EC 1.2.1.70). Catalysed by glutamyl-tRNA reductase: B5808_01265.
(3) (S)-4-Amino-5-oxopentanoate => 5-Aminolevulinate. 5-Aminolevulinate <=> (S)-4-Amino-5-oxopentanoate (R02272, EC 5.4.3.8). Catalysed by glutamate-1-semialdehyde 2,1-aminomutase: B5808_01425.
(4) 5-Aminolevulinate => Porphobilinogen. 2 5-Aminolevulinate <=> Porphobilinogen + 2 H2O (R00036, EC 4.2.1.24). Catalysed by porphobilinogen synthase: B5808_01420.
(5) Porphobilinogen => Hydroxymethylbilane. 4 Porphobilinogen + H2O <=> Hydroxymethylbilane + 4 Ammonia (R00084, EC 2.5.1.61). Catalysed by hydroxymethylbilane synthase: B5808_01340.
(6) Hydroxymethylbilane => Uroporphyrinogen III. Hydroxymethylbilane <=> Uroporphyrinogen III + H2O (R03165, EC 4.2.1.75). Catalysed by uroporphyrinogen-III synthase: B5808_01345.
(7) Uroporphyrinogen III => Coproporphyrinogen III. Uroporphyrinogen III <=> Coproporphyrinogen III + 4 CO2 (R03197, EC 4.1.1.37). Catalysed by uroporphyrinogen decarboxylase: B5808_01270.
(8) Coproporphyrinogen III => Protoporphyrinogen IX. Reaction R03220 or R06895. No gene is listed for this step.
(9) Protoporphyrinogen IX => Protoporphyrin. Protoporphyrinogen IX + 3 Oxygen <=> Protoporphyrin + 3 Hydrogen peroxide (R03222, EC 1.3.3.4). Catalysed by protoporphyrinogen/coproporphyrinogen III oxidase: B5808_01275.
(10) Protoporphyrin => Heme. Protoporphyrin + Fe2+ <=> Heme + 2 H+ (R00310, EC 4.98.1.1). Catalysed by protoporphyrin/coproporphyrin ferrochelatase: B5808_01335.

## Reaction sequence 8 (genes listed for only part of it)
(1) L-Glutamyl-tRNA(Glu) => (S)-4-Amino-5-oxopentanoate. Reaction R04109 (B5808_01265), as in step 2 of reaction sequence 7.
(2) (S)-4-Amino-5-oxopentanoate => 5-Aminolevulinate. Reaction R02272 (B5808_01425), as in step 3 of reaction sequence 7.
(3) 5-Aminolevulinate => Porphobilinogen. Reaction R00036 (B5808_01420), as in step 4 of reaction sequence 7.
(4) Porphobilinogen => Hydroxymethylbilane. Reaction R00084 (B5808_01340), as in step 5 of reaction sequence 7.
(5) Hydroxymethylbilane => Uroporphyrinogen III. Reaction R03165 (B5808_01345), as in step 6 of reaction sequence 7.
(6) Uroporphyrinogen III => Coproporphyrinogen III. Reaction R03197 (B5808_01270), as in step 7 of reaction sequence 7.
(7) Coproporphyrinogen III => Coproporphyrin III. Coproporphyrinogen III + 3 Oxygen <=> Coproporphyrin III + 3 Hydrogen peroxide (R04178, EC 1.3.3.15). Catalysed by protoporphyrinogen/coproporphyrinogen III oxidase: B5808_01275.
(8) Coproporphyrin III => Fe-coproporphyrin III. Fe-coproporphyrin III + 2 H+ <=> Coproporphyrin III + Fe2+ (R11329, EC 4.99.1.9). Catalysed by protoporphyrin/coproporphyrin ferrochelatase: B5808_01335.
(9) Fe-coproporphyrin III => Heme. Reaction R11522. No gene is listed for this step.

## Reaction sequence 9 (genes listed for only part of it)
(1) Chorismate <=> Isochorismate (R01717, EC 5.4.4.2). Catalysed by menaquinone-specific isochorismate synthase: B5808_14235.
(2) Isochorismate => 2-Succinyl-5-enolpyruvyl-6-hydroxy-3-cyclohexene-1-carboxylate. Isochorismate + 2-Oxoglutarate <=> 2-Succinyl-5-enolpyruvyl-6-hydroxy-3-cyclohexene-1-carboxylate + CO2 (R08165, EC 2.2.1.9). Catalysed by 2-succinyl-5-enolpyruvyl-6-hydroxy-3-cyclohexene-1-carboxylate synthase: B5808_03555.
(3) 2-Succinyl-5-enolpyruvyl-6-hydroxy-3-cyclohexene-1-carboxylate => (1R,6R)-6-Hydroxy-2-succinylcyclohexa-2,4-diene-1-carboxylate. Reaction R08166. No gene is listed for this step.
(4) (1R,6R)-6-Hydroxy-2-succinylcyclohexa-2,4-diene-1-carboxylate => 2-Succinylbenzoate. 2-Succinylbenzoate + H2O <=> (1R,6R)-6-Hydroxy-2-succinylcyclohexa-2,4-diene-1-carboxylate (R04031, EC 4.2.1.113). Catalysed by o-succinylbenzoate synthase: B5808_03525, B5808_13805.
(5) 2-Succinylbenzoate => 2-Succinylbenzoyl-CoA. ATP + 2-Succinylbenzoate + CoA <=> AMP + Diphosphate + 2-Succinylbenzoyl-CoA (R04030, EC 6.2.1.26). Catalysed by o-succinylbenzoate---CoA ligase: B5808_03535.
(6) 2-Succinylbenzoyl-CoA => 1,4-Dihydroxy-2-naphthoyl-CoA. 2-Succinylbenzoyl-CoA <=> 1,4-Dihydroxy-2-naphthoyl-CoA + H2O (R07263, EC 4.1.3.36). Catalysed by naphthoate synthase: B5808_03530.
(7) 1,4-Dihydroxy-2-naphthoyl-CoA => 1,4-Dihydroxy-2-naphthoate. Reaction R07262. No gene is listed for this step.
(8) 1,4-Dihydroxy-2-naphthoate + all-trans-Polyprenyl diphosphate => Demethylmenaquinol. all-trans-Polyprenyl diphosphate + 1,4-Dihydroxy-2-naphthoate <=> Demethylmenaquinol + Diphosphate + CO2 (R10757, EC 2.5.1.74). Catalysed by 1,4-dihydroxy-2-naphthoate polyprenyltransferase: B5808_03540.
(9) Demethylmenaquinol => Menaquinol. Demethylmenaquinol + S-Adenosyl-L-methionine <=> Menaquinol + S-Adenosyl-L-homocysteine (R09736, EC 2.1.1.163). Catalysed by demethylmenaquinone methyltransferase / 2-methoxy-6-polyprenyl-1,4-benzoquinol methylase: B5808_14230.

## Reaction sequence 10
(1) L-Glutamine => Carbamoyl phosphate. 2 ATP + L-Glutamine + HCO3- + H2O <=> 2 ADP + Orthophosphate + L-Glutamate + Carbamoyl phosphate (R00575, EC 6.3.5.5). Catalysed by carbamoyl-phosphate synthase large subunit: carB (B5808_09350); carbamoyl-phosphate synthase small subunit: B5808_09355.
(2) Carbamoyl phosphate => N-Carbamoyl-L-aspartate. Carbamoyl phosphate + L-Aspartate <=> Orthophosphate + N-Carbamoyl-L-aspartate (R01397, EC 2.1.3.2). Catalysed by aspartate carbamoyltransferase catalytic subunit: B5808_09370.
(3) N-Carbamoyl-L-aspartate => (S)-Dihydroorotate. (S)-Dihydroorotate + H2O <=> N-Carbamoyl-L-aspartate (R01993, EC 3.5.2.3). Catalysed by dihydroorotase: B5808_09365.
(4) (S)-Dihydroorotate => Orotate. (S)-Dihydroorotate + Quinone <=> Orotate + Hydroquinone (R01868, EC 1.3.5.2). Catalysed by dihydroorotate dehydrogenase: B5808_08010.
(5) Orotate + 5-Phospho-alpha-D-ribose 1-diphosphate => Orotidine 5'-phosphate. Orotidine 5'-phosphate + Diphosphate <=> Orotate + 5-Phospho-alpha-D-ribose 1-diphosphate (R01870, EC 2.4.2.10). Catalysed by orotate phosphoribosyltransferase: B5808_16520.
(6) Orotidine 5'-phosphate => UMP. Orotidine 5'-phosphate <=> UMP + CO2 (R00965, EC 4.1.1.23). Catalysed by orotidine-5'-phosphate decarboxylase: B5808_09345.

## Reaction sequence 11 (genes listed for only part of it)
(1) L-Tryptophan => L-Formylkynurenine. L-Tryptophan + Oxygen <=> L-Formylkynurenine (R00678, EC 1.13.11.11). Catalysed by tryptophan 2,3-dioxygenase: B5808_01775.
(2) L-Formylkynurenine => L-Kynurenine. Reaction R01959. No gene is listed for this step.
(3) L-Kynurenine => 3-Hydroxy-L-kynurenine. Reaction R01960. No gene is listed for this step.
(4) 3-Hydroxy-L-kynurenine => 3-Hydroxyanthranilate. 3-Hydroxy-L-kynurenine + H2O <=> 3-Hydroxyanthranilate + L-Alanine (R02668, EC 3.7.1.3). Catalysed by kynureninase: B5808_01780.
(5) 3-Hydroxyanthranilate => 2-Amino-3-carboxymuconate semialdehyde. Reaction R02665. No gene is listed for this step.
(6) 2-Amino-3-carboxymuconate semialdehyde => Quinolinate. Quinolinate + H2O <=> 2-Amino-3-carboxymuconate semialdehyde (R04293). Non-enzymatic.
(7) Quinolinate => Nicotinate D-ribonucleotide. Reaction R03348 (B5808_16455), as in step 3 of reaction sequence 4.
(8) Nicotinate D-ribonucleotide => Deamino-NAD+. Reaction R03005 (B5808_07765), as in step 4 of reaction sequence 4.
(9) Deamino-NAD+ => NAD+. Reaction R00189 (B5808_14895), as in step 5 of reaction sequence 4.

## Reaction sequence 12 (genes listed for only part of it)
(1) L-Valine <=> 3-Methyl-2-oxobutanoic acid. L-Valine + 2-Oxoglutarate <=> 3-Methyl-2-oxobutanoic acid + L-Glutamate (R01214, EC 2.6.1.42). Catalysed by branched-chain amino acid aminotransferase: B5808_12415.
(2) 3-Methyl-2-oxobutanoic acid => 2-Dehydropantoate. 5,10-Methylenetetrahydrofolate + 3-Methyl-2-oxobutanoic acid + H2O <=> Tetrahydrofolate + 2-Dehydropantoate (R01226, EC 2.1.2.11). Catalysed by 3-methyl-2-oxobutanoate hydroxymethyltransferase: B5808_09890.
(3) 2-Dehydropantoate => (R)-Pantoate. (R)-Pantoate + NADP+ <=> 2-Dehydropantoate + NADPH + H+ (R02472, EC 1.1.1.169). Catalysed by 2-dehydropantoate 2-reductase: B5808_06705, B5808_14425, B5808_16905, B5808_16910, B5808_17935.
(4) New starting compound: L-Aspartate => beta-Alanine. Reaction R00489. No gene is listed for this step.
(5) (R)-Pantoate + beta-Alanine => Pantothenate. ATP + (R)-Pantoate + beta-Alanine <=> AMP + Diphosphate + Pantothenate (R02473, EC 6.3.2.1). Catalysed by pantoate--beta-alanine ligase: B5808_04205.

## Reaction sequence 13 (genes listed for only part of it)
(1) 5-Amino-6-(1-D-ribitylamino)uracil => 5-Amino-5-(4-hydroxybenzyl)-6-(D-ribitylimino)-5,6-dihydrouracil. Reaction R12161. No gene is listed for this step.
(2) 5-Amino-5-(4-hydroxybenzyl)-6-(D-ribitylimino)-5,6-dihydrouracil => 7,8-Didemethyl-8-hydroxy-5-deazariboflavin. Reaction R12162. No gene is listed for this step.
(3) New starting compound: (2S)-2-Phospholactate => (2S)-Lactyl-2-diphospho-5'-guanosine. (2S)-2-Phospholactate + GTP <=> (2S)-Lactyl-2-diphospho-5'-guanosine + Diphosphate (R09397, EC 2.7.7.68). Catalysed by 2-phospho-L-lactate/phosphoenolpyruvate guanylyltransferase: B5808_11975.
(4) (2S)-Lactyl-2-diphospho-5'-guanosine + 7,8-Didemethyl-8-hydroxy-5-deazariboflavin => Coenzyme F420-0. 7,8-Didemethyl-8-hydroxy-5-deazariboflavin + (2S)-Lactyl-2-diphospho-5'-guanosine <=> Coenzyme F420-0 + GMP (R09398, EC 2.7.8.28). Catalysed by LPPG:FO 2-phospho-L-lactate transferase: B5808_11950.
(5) Coenzyme F420-0 => Coenzyme F420-1. Coenzyme F420-0 + GTP + L-Glutamate <=> Coenzyme F420-1 + GDP + Orthophosphate (R09399, EC 6.3.2.31). Catalysed by coenzyme F420-0:L-glutamate ligase / coenzyme F420-1:gamma-L-glutamate ligase: B5808_11995.
(6) Coenzyme F420-1 => Coenzyme F420. Coenzyme F420-1 + GTP + L-Glutamate <=> Coenzyme F420 + GDP + Orthophosphate (R09400, EC 6.3.2.34). Catalysed by coenzyme F420-0:L-glutamate ligase / coenzyme F420-1:gamma-L-glutamate ligase: B5808_11995.

## Reaction sequence 14 (genes listed for only part of it)
(1) GTP => (8S)-3',8-Cyclo-7,8-dihydroguanosine 5'-triphosphate. GTP + S-Adenosyl-L-methionine + Reduced acceptor <=> (8S)-3',8-Cyclo-7,8-dihydroguanosine 5'-triphosphate + 5'-Deoxyadenosine + L-Methionine + Acceptor (R09394, EC 4.1.99.22). Catalysed by GTP 3',8-cyclase: B5808_11655.
(2) (8S)-3',8-Cyclo-7,8-dihydroguanosine 5'-triphosphate => Precursor Z. (8S)-3',8-Cyclo-7,8-dihydroguanosine 5'-triphosphate + H2O <=> Precursor Z + Diphosphate (R11372, EC 4.6.1.17). Catalysed by cyclic pyranopterin monophosphate synthase: B5808_11670.
(3) Precursor Z => Molybdopterin. Precursor Z + 2 Thiocarboxy-[sulfur-carrier protein] <=> Molybdopterin + 2 Sulfur-carrier protein (R09395, EC 2.8.1.12). Catalysed by molybdopterin synthase catalytic subunit: B5808_11680.
(4) Molybdopterin => Adenylated molybdopterin. Reaction R09726. No gene is listed for this step.
(5) Adenylated molybdopterin => Molybdoenzyme molybdenum cofactor. Adenylated molybdopterin + Molybdate <=> Molybdoenzyme molybdenum cofactor + AMP + H2O (R09735, EC 2.10.1.1). Catalysed by molybdopterin molybdotransferase: B5808_11665.

## Reaction sequence 15 (genes listed for only part of it)
(1) Tetrahydrofolate => 5,10-Methylenetetrahydrofolate. 5,10-Methylenetetrahydrofolate + Glycine + H2O <=> Tetrahydrofolate + L-Serine (R00945, EC 2.1.2.1). Catalysed by glycine hydroxymethyltransferase: B5808_05205.
(2) 5,10-Methylenetetrahydrofolate <=> 5,10-Methenyltetrahydrofolate. 5,10-Methylenetetrahydrofolate + NADP+ <=> 5,10-Methenyltetrahydrofolate + NADPH (R01220, EC 1.5.1.5). Catalysed by methylenetetrahydrofolate dehydrogenase (NADP+) / methenyltetrahydrofolate cyclohydrolase: B5808_05210.
(3) 5,10-Methenyltetrahydrofolate <=> 10-Formyltetrahydrofolate. 5,10-Methenyltetrahydrofolate + H2O <=> 10-Formyltetrahydrofolate + H+ (R01655, EC 3.5.4.9). Catalysed by methylenetetrahydrofolate dehydrogenase (NADP+) / methenyltetrahydrofolate cyclohydrolase: B5808_05210.
(4) 10-Formyltetrahydrofolate => Tetrahydrofolate. Reaction R00943. No gene is listed for this step.

## Reaction sequence 16 (genes listed for only part of it)
(1) Glycine + NAD+ => ADP-5-ethyl-4-methylthiazole-2-carboxylate. Reaction R12026. No gene is listed for this step.
(2) ADP-5-ethyl-4-methylthiazole-2-carboxylate => 2-(2-Carboxy-4-methylthiazol-5-yl)ethyl phosphate. Reaction R10711. No gene is listed for this step.
(3) New starting compound: Aminoimidazole ribotide => 4-Amino-2-methyl-5-(phosphooxymethyl)pyrimidine. Reaction R03472. No gene is listed for this step.
(4) 4-Amino-2-methyl-5-(phosphooxymethyl)pyrimidine => 4-Amino-5-hydroxymethyl-2-methylpyrimidine diphosphate. ATP + 4-Amino-2-methyl-5-(phosphooxymethyl)pyrimidine <=> ADP + 4-Amino-5-hydroxymethyl-2-methylpyrimidine diphosphate (R04509, EC 2.7.4.7). Catalysed by hydroxymethylpyrimidine/phosphomethylpyrimidine kinase: B5808_04365.
(5) 4-Amino-5-hydroxymethyl-2-methylpyrimidine diphosphate + 2-(2-Carboxy-4-methylthiazol-5-yl)ethyl phosphate => Thiamin monophosphate. 4-Amino-5-hydroxymethyl-2-methylpyrimidine diphosphate + 2-(2-Carboxy-4-methylthiazol-5-yl)ethyl phosphate <=> Thiamin monophosphate + Diphosphate + CO2 (R10712, EC 2.5.1.3). Catalysed by thiamine-phosphate pyrophosphorylase: B5808_04360.
(6) Thiamin monophosphate => Thiamin diphosphate. ATP + Thiamin monophosphate <=> ADP + Thiamin diphosphate (R00617, EC 2.7.4.16). Catalysed by thiamine-monophosphate kinase: B5808_12020.

## Further reactions
* Malonyl-[acp] methyl ester => 3-Ketoglutaryl-[acp] methyl ester. Malonyl-[acp] methyl ester + Malonyl-[acyl-carrier protein] <=> 3-Ketoglutaryl-[acp] methyl ester + CO2 + Acyl-carrier protein (R10115, EC 2.3.1.179). Catalysed by 3-oxoacyl-[acyl-carrier-protein] synthase II: B5808_09980.
* 3-Ketoglutaryl-[acp] methyl ester => 3-Hydroxyglutaryl-[acp] methyl ester. 3-Ketoglutaryl-[acp] methyl ester + NADPH + H+ <=> 3-Hydroxyglutaryl-[acp] methyl ester + NADP+ (R10116, EC 1.1.1.100). Catalysed by 3-oxoacyl-[acyl-carrier protein] reductase: B5808_17220, B5808_17805, B5808_18030, B5808_19130.
* Glutaryl-[acp] methyl ester => 3-Ketopimeloyl-[acp] methyl ester. Glutaryl-[acp] methyl ester + Malonyl-[acyl-carrier protein] <=> 3-Ketopimeloyl-[acp] methyl ester + CO2 + Acyl-carrier protein (R10119, EC 2.3.1.179). Catalysed by 3-oxoacyl-[acyl-carrier-protein] synthase II: B5808_09980.
* 3-Ketopimeloyl-[acp] methyl ester => 3-Hydroxypimeloyl-[acp] methyl ester. 3-Ketopimeloyl-[acp] methyl ester + NADPH + H+ <=> 3-Hydroxypimeloyl-[acp] methyl ester + NADP+ (R10120, EC 1.1.1.100). Catalysed by 3-oxoacyl-[acyl-carrier protein] reductase: B5808_17220, B5808_17805, B5808_18030, B5808_19130.
* 2-Methoxy-6-all-trans-polyprenyl-1,4-benzoquinol => 5-Methoxy-2-methyl-3-(all-trans-polyprenyl)benzene-1,4-diol. S-Adenosyl-L-methionine + 2-Methoxy-6-all-trans-polyprenyl-1,4-benzoquinol <=> S-Adenosyl-L-homocysteine + 5-Methoxy-2-methyl-3-(all-trans-polyprenyl)benzene-1,4-diol (R09737, EC 2.1.1.201). Catalysed by demethylmenaquinone methyltransferase / 2-methoxy-6-polyprenyl-1,4-benzoquinol methylase: B5808_14230.
* D-Fructose 6-phosphate => D-Mannose 6-phosphate. D-Mannose 6-phosphate <=> D-Fructose 6-phosphate (R00772, EC 5.3.1.8). Catalysed by mannose-6-phosphate isomerase: B5808_12665, B5808_17050.
* D-Glucose 1-phosphate => UDP-glucose. UTP + D-Glucose 1-phosphate <=> Diphosphate + UDP-glucose (R00289, EC 2.7.7.9). Catalysed by UTP--glucose-1-phosphate uridylyltransferase: B5808_05660.
* UDP-glucose => UDP-glucuronate. UDP-glucose + H2O + 2 NAD+ <=> UDP-glucuronate + 2 NADH + 2 H+ (R00286, EC 1.1.1.22). Catalysed by UDPglucose 6-dehydrogenase: B5808_13420.
* 2-Oxo-3-hydroxy-4-phosphobutanoate <=> O-Phospho-4-hydroxy-L-threonine. O-Phospho-4-hydroxy-L-threonine + 2-Oxoglutarate <=> 2-Oxo-3-hydroxy-4-phosphobutanoate + L-Glutamate (R05085, EC 2.6.1.52). Catalysed by phosphoserine aminotransferase: B5808_05460.
* Pyridoxine phosphate => Pyridoxal phosphate. Pyridoxine phosphate + Oxygen <=> Hydrogen peroxide + Pyridoxal phosphate (R00278, EC 1.4.3.5). Catalysed by pyridoxamine 5'-phosphate oxidase: B5808_11760.
* Thiamin monophosphate => Thiamine. Thiamin monophosphate + H2O <=> Thiamine + Orthophosphate (R02135, EC 3.1.3.1). Catalysed by alkaline phosphatase: B5808_04015.
* 3-Aminopropanal => beta-Alanine. 3-Aminopropanal + NAD+ + H2O <=> beta-Alanine + NADH + H+ (R00904, EC 1.2.1.3). Catalysed by aldehyde dehydrogenase (NAD+): B5808_10220.
* D-Ribose 5-phosphate + D-Glyceraldehyde 3-phosphate + L-Glutamine => Pyridoxal phosphate. D-Ribose 5-phosphate + D-Glyceraldehyde 3-phosphate + L-Glutamine <=> Pyridoxal phosphate + L-Glutamate + 3 H2O + Orthophosphate (R10089, EC 4.3.3.6). Catalysed by pyridoxal 5'-phosphate synthase pdxS subunit: B5808_09515; pyridoxal 5'-phosphate synthase pdxT subunit: B5808_09510.
* Chorismate => 4-Amino-4-deoxychorismate. Chorismate + L-Glutamine <=> 4-Amino-4-deoxychorismate + L-Glutamate (R01716, EC 2.6.1.85). Catalysed by para-aminobenzoate synthetase component II: B5808_00090; para-aminobenzoate synthetase component I: B5808_16365.
* 4-Amino-4-deoxychorismate => 4-Aminobenzoate. 4-Amino-4-deoxychorismate <=> 4-Aminobenzoate + Pyruvate (R05553, EC 4.1.3.38). Catalysed by 4-amino-4-deoxychorismate lyase: B5808_10780.
* Phylloquinone => Phylloquinol. Phylloquinone + NADH + H+ <=> Phylloquinol + NAD+ (R03816, EC 1.6.5.2). Catalysed by NAD(P)H dehydrogenase (quinone): B5808_16530.
* Heme => Heme O. Heme + H2O + trans,trans-Farnesyl diphosphate <=> Heme O + Diphosphate (R07411, EC 2.5.1.141). Catalysed by heme o synthase: B5808_09045.
* Heme O => Heme A. Heme O + H2O + 2 Acceptor <=> Heme A + 2 Reduced acceptor (R07412, EC 1.17.99.9). Catalysed by heme a synthase: B5808_09040.
* GTP => 7,8-Dihydroneopterin 3'-triphosphate. GTP + H2O <=> 7,8-Dihydroneopterin 3'-triphosphate + Formate (R00424, EC 3.5.4.16). Catalysed by GTP cyclohydrolase IA: B5808_04160.
* 4-Methyl-5-(2-phosphooxyethyl)thiazole + 4-Amino-5-hydroxymethyl-2-methylpyrimidine diphosphate => Thiamin monophosphate. 4-Amino-5-hydroxymethyl-2-methylpyrimidine diphosphate + 4-Methyl-5-(2-phosphooxyethyl)thiazole <=> Diphosphate + Thiamin monophosphate (R03223, EC 2.5.1.3). Catalysed by thiamine-phosphate pyrophosphorylase: B5808_04360.
* Menaquinone => Menaquinol. Menaquinone + H+ + NADH <=> Menaquinol + NAD+ (R02964, EC 1.6.5.2). Catalysed by NAD(P)H dehydrogenase (quinone): B5808_16530.
* NAD+ => NADP+. ATP + NAD+ <=> ADP + NADP+ (R00104, EC 2.7.1.23). Catalysed by NAD+ kinase: B5808_06985.
* Dihydrofolate <=> Folate. Dihydrofolate + NAD+ <=> Folate + NADH + H+ (R02235, EC 1.5.1.3). Catalysed by dihydrofolate reductase: B5808_04485.
* Folate => Tetrahydrofolate. Tetrahydrofolate + 2 NAD+ <=> Folate + 2 NADH + 2 H+ (R00937, EC 1.5.1.3). Catalysed by dihydrofolate reductase: B5808_04485.
* Tetrahydrofolate <=> THF-L-glutamate. ATP + Tetrahydrofolate + L-Glutamate <=> ADP + Orthophosphate + THF-L-glutamate (R00942, EC 6.3.2.17). Catalysed by dihydrofolate synthase / folylpolyglutamate synthase: B5808_07700.
* Folate => Tetrahydrofolate. Tetrahydrofolate + 2 NADP+ <=> Folate + 2 NADPH + 2 H+ (R00940, EC 1.5.1.3). Catalysed by dihydrofolate reductase: B5808_04485.
* Dihydrofolate <=> Folate. Dihydrofolate + NADP+ <=> Folate + NADPH + H+ (R02236, EC 1.5.1.3). Catalysed by dihydrofolate reductase: B5808_04485.
* 4-Amino-5-hydroxymethyl-2-methylpyrimidine => 4-Amino-2-methyl-5-(phosphooxymethyl)pyrimidine. ATP + 4-Amino-5-hydroxymethyl-2-methylpyrimidine <=> ADP + 4-Amino-2-methyl-5-(phosphooxymethyl)pyrimidine (R03471, EC 2.7.1.49). Catalysed by hydroxymethylpyrimidine/phosphomethylpyrimidine kinase: B5808_04365.
* 5-(2-Hydroxyethyl)-4-methylthiazole => 4-Methyl-5-(2-phosphooxyethyl)thiazole. ATP + 5-(2-Hydroxyethyl)-4-methylthiazole <=> ADP + 4-Methyl-5-(2-phosphooxyethyl)thiazole (R04448, EC 2.7.1.50). Catalysed by hydroxyethylthiazole kinase: B5808_04355.
* Enzyme N6-(dihydrolipoyl)lysine <=> Enzyme N6-(lipoyl)lysine. Enzyme N6-(dihydrolipoyl)lysine + NAD+ <=> Enzyme N6-(lipoyl)lysine + NADH + H+ (R07618, EC 1.8.1.4). Catalysed by dihydrolipoyl dehydrogenase: B5808_08420, B5808_09745.
* Pyridoxal <=> Pyridoxal phosphate. ATP + Pyridoxal <=> ADP + Pyridoxal phosphate (R00174, EC 2.7.1.35). Catalysed by pyridoxine kinase: B5808_01175.
* L-Methionine => S-Adenosyl-L-methionine. Orthophosphate + Diphosphate + S-Adenosyl-L-methionine <=> ATP + L-Methionine + H2O (R00177, EC 2.5.1.6). Catalysed by S-adenosylmethionine synthetase: B5808_09325.
* Nicotinamide => Nicotinate. Nicotinamide + H2O <=> Nicotinate + Ammonia (R01268, EC 3.5.1.19). Catalysed by nicotinamidase/pyrazinamidase: B5808_13155.
* Nicotinate => Nicotinate D-ribonucleotide. Nicotinate D-ribonucleotide + Diphosphate + ADP + Orthophosphate <=> Nicotinate + 5-Phospho-alpha-D-ribose 1-diphosphate + ATP + H2O + H+ (R01724, EC 6.3.4.21). Catalysed by nicotinate phosphoribosyltransferase: B5808_10725.
* Pyridoxine <=> Pyridoxine phosphate. ATP + Pyridoxine <=> ADP + Pyridoxine phosphate (R01909, EC 2.7.1.35). Catalysed by pyridoxine kinase: B5808_01175.
* L-Cysteine => [Enzyme]-S-sulfanylcysteine. [Enzyme]-cysteine + L-Cysteine <=> [Enzyme]-S-sulfanylcysteine + L-Alanine (R07460, EC 2.8.1.7). Catalysed by cysteine desulfurase: B5808_06250, B5808_16450.
* Octanoic acid => [Lipoyl-carrier protein E2]-N6-octanoyl-L-lysine. ATP + Octanoic acid + Lipoyl-carrier protein E2 <=> [Lipoyl-carrier protein E2]-N6-octanoyl-L-lysine + AMP + Diphosphate (R12429, EC 6.3.1.20). Catalysed by lipoate---protein ligase: B5808_01750.
* 7,8-Dihydrobiopterin => Tetrahydrobiopterin. Tetrahydrobiopterin + NADP+ <=> 7,8-Dihydrobiopterin + NADPH + H+ (R11765, EC 1.5.1.3). Catalysed by dihydrofolate reductase: B5808_04485.
* THF-polyglutamate <=> THF-polyglutamate. ATP + THF-polyglutamate(n) + L-Glutamate <=> ADP + Orthophosphate + THF-polyglutamate(n+1) (R04241, EC 6.3.2.17). Catalysed by dihydrofolate synthase / folylpolyglutamate synthase: B5808_07700.

The pathway described above: Biosynthesis of cofactors - Cnuibacter physcomitrellae
KEGG pathway cphy01240
Class: Pathway map

## Modules complete in this genome
* Riboflavin biosynthesis, plants and bacteria, GTP => riboflavin/FMN/FAD (M00125)
* Tetrahydrofolate biosynthesis, GTP => THF (M00126)
* Adenine ribonucleotide biosynthesis, IMP => ADP,ATP (M00049)
* Pyrimidine ribonucleotide biosynthesis, UMP => UDP/UTP,CDP/CTP (M00052)
* NAD biosynthesis, aspartate => quinolinate => NAD (M00115)
* Coenzyme A biosynthesis, pantothenate => CoA (M00120)
* Pyridoxal phosphate biosynthesis, R5P + glyceraldehyde-3P + glutamine => pyridoxal-P (M00916)
